Cardiolipin Biosynthesis CL(20:3(11Z,14Z,17Z)/14:0/20:4(5Z,8Z,11Z,14Z)/18:4(6Z,9Z,12Z,15Z)) (SMP0229106)

Organism: Homo sapiens
Category: Metabolite Pathway / Metabolic

Summary:
Cardiolipin (CL) is an important component of the inner mitochondrial membrane where it constitutes about 20% of the total lipid composition. It is essential for the optimal function of numerous enzymes that are involved in mitochondrial energy metabolism (Wikipedia). Cardiolipin biosynthesis occurs mainly in the mitochondria, but there also exists an alternative synthesis route for CDP-diacylglycerol that takes place in the endoplasmic reticulum. This second route may supplement this pathway. All membrane-localized enzymes are coloured dark green in the image. First, dihydroxyacetone phosphate (or glycerone phosphate) from glycolysis is used by the cytosolic enzyme glycerol-3-phosphate dehydrogenase [NAD(+)] to synthesize sn-glycerol 3-phosphate. Second, the mitochondrial outer membrane enzyme glycerol-3-phosphate acyltransferase esterifies an acyl-group to the sn-1 position of sn-glycerol 3-phosphate to form 1-acyl-sn-glycerol 3-phosphate (lysophosphatidic acid or LPA). Third, the enzyme 1-acyl-sn-glycerol-3-phosphate acyltransferase converts LPA into phosphatidic acid (PA or 1,2-diacyl-sn-glycerol 3-phosphate) by esterifying an acyl-group to the sn-2 position of the glycerol backbone. PA is then transferred to the inner mitochondrial membrane to continue cardiolipin synthesis. Fourth, magnesium-dependent phosphatidate cytidylyltransferase catalyzes the conversion of PA into CDP-diacylglycerol. Fifth, CDP-diacylglycerol--glycerol-3-phosphate 3-phosphatidyltransferase synthesizes phosphatidylglycerophosphate (PGP). Sixth, phosphatidylglycerophosphatase and protein-tyrosine phosphatase dephosphorylates PGP to form phosphatidylglycerol (PG). Last, cardiolipin synthase catalyzes the synthesis of cardiolipin by transferring a phosphatidyl group from a second CDP-diacylglycerol to PG. It requires a divalent metal cation cofactor.

Reactions among these elements:
1. Dihydroxyacetone phosphate + NADH => Glycerol 3-phosphate + NAD; catalyst: Glycerol-3-phosphate dehydrogenase [NAD(+)], cytoplasmic (GPD1)

Proteins:
Glycerol-3-phosphate dehydrogenase [NAD(+)], cytoplasmic (GPD1, P21695); 1-Acyl-sn-glycerol-3-phosphate acyltransferase epsilon (AGPAT5, Q9NUQ2); Phosphatidate cytidylyltransferase 2 (CDS2, O95674); CDP-diacylglycerol--glycerol-3-phosphate 3-phosphatidyltransferase, mitochondrial (PGS1, Q32NB8); Phosphatidylglycerophosphatase and protein-tyrosine phosphatase 1 (PTPMT1, Q8WUK0); Cardiolipin synthase (CRLS1, Q9UJA2); Glycerol-3-phosphate acyltransferase

Genes in the diagram:
GPAM

Metabolites:
Coenzyme A; Cytidine monophosphate; Cytidine triphosphate; Dihydroxyacetone phosphate; Eicosatrienoyl-CoA; Glycerol 3-phosphate; Hydrogen Ion; NAD; NADH; PG(16:0/16:0); Phosphate; Pyrophosphate; Tetradecanoyl-CoA ; Water

References:
PMID 16678169, PMID 21173190, PMID 22409430, PMID 18238778, PMID 16460752, PMID 24549054, PMID 7772607, PMID 14702039, PMID 17974005